iPS189 (cdanielmachado/carveme_paper): tRNA charging
Organism: Mycoplasmoides genitalium G37
19 reactions and 20 genes.
The model file names no subsystems; reactions are grouped by the subsystem or pathway that their identifiers have in BiGG, VMH, KEGG or MetaCyc, so a group may be only a fragment of its pathway.

1. Alanyl-tRNA synthetase, EC 6.1.1.7
   ATP + L-Alanine + tRNA(Ala) → Diphosphate + AMP + L-Alanyl-tRNA(Ala)  (cytoplasm)
   Genes: MG292

2. Arginyl-tRNA synthetase, EC 6.1.1.19
   ATP + L-Arginine + tRNA(Arg) → Diphosphate + AMP + L-Arginyl-tRNA(Arg)  (cytoplasm)
   Genes: MG378

3. Asparaginyl-tRNA synthetase, EC 6.1.1.22
   ATP + L-Asparagine + tRNA(Asn) → Diphosphate + AMP + L-Asparaginyl-tRNA(Asn)  (cytoplasm)
   Genes: MG113

4. Aspartyl-tRNA synthetase, EC 6.1.1.12
   ATP + L-Aspartate + tRNA(Asp) → Diphosphate + AMP + L-Aspartyl-tRNA(Asp)  (cytoplasm)
   Genes: MG036

5. Cysteinyl-tRNA synthetase, EC 6.1.1.16
   ATP + L-Cysteine + tRNA(Cys) → Diphosphate + AMP + L-Cysteinyl-tRNA(Cys)  (cytoplasm)
   Genes: MG253

6. Glycyl-tRNA synthetase, EC 6.1.1.14
   ATP + Glycine + tRNA(Gly) → Diphosphate + AMP + Glycyl-tRNA(Gly)  (cytoplasm)
   Genes: MG251

7. Histidyl-tRNA synthetase, EC 6.1.1.21
   ATP + L-Histidine + tRNA(His) → Diphosphate + AMP + L-Histidyl-tRNA(His)  (cytoplasm)
   Genes: MG035

8. Isoleucyl-tRNA synthetase, EC 6.1.1.5
   ATP + L-Isoleucine + tRNA(Ile) → Diphosphate + AMP + L-Isoleucyl-tRNA(Ile)  (cytoplasm)
   Genes: MG345

9. Leucyl-tRNA synthetase, EC 6.1.1.4
   ATP + L-Leucine + tRNA(Leu) → Diphosphate + AMP + L-Leucyl-tRNA(Leu)  (cytoplasm)
   Genes: MG266

10. Lysyl-tRNA synthetase, EC 6.1.1.6
   ATP + L-Lysine + tRNA(Lys) → Diphosphate + AMP + L-Lysine-tRNA (Lys)  (cytoplasm)
   Genes: MG136

11. Methionyl-tRNA synthetase, EC 6.1.1.10
   ATP + L-Methionine + tRNA(Met) → L-Methionyl-tRNA (Met) + Diphosphate + AMP  (cytoplasm)
   Genes: MG021

12. Methionyl-tRNA formyltransferase, EC 2.1.2.9
   10-Formyltetrahydrofolate + L-Methionyl-tRNA (Met) → N-Formylmethionyl-tRNA + 5,6,7,8-Tetrahydrofolate  (cytoplasm)
   Genes: MG365

13. Phenylalanyl-tRNA synthetase, EC 6.1.1.20
   ATP + L-Phenylalanine + tRNA(Phe) → Diphosphate + AMP + L-Phenylalanyl-tRNA(Phe)  (cytoplasm)
   Genes: MG194 and MG195

14. Prolyl-tRNA synthetase, EC 6.1.1.15
   ATP + L-Proline + tRNA(Pro) → Diphosphate + AMP + L-Prolyl-tRNA(Pro)  (cytoplasm)
   Genes: MG283

15. Seryl-tRNA synthetase, EC 6.1.1.11
   ATP + L-Serine + tRNA(Ser) → Diphosphate + AMP + L-Seryl-tRNA(Ser)  (cytoplasm)
   Genes: MG005

16. Threonyl-tRNA synthetase, EC 6.1.1.3
   ATP + L-Threonine + tRNA(Thr) → Diphosphate + AMP + L-Threonyl-tRNA(Thr)  (cytoplasm)
   Genes: MG375

17. Tryptophanyl-tRNA synthetase, EC 6.1.1.2
   ATP + L-Tryptophan + tRNA(Trp) → Diphosphate + AMP + L-Tryptophanyl-tRNA(Trp)  (cytoplasm)
   Genes: MG126

18. Tyrosyl-tRNA synthetase, EC 6.1.1.1
   ATP + L-Tyrosine + tRNA(Tyr) → Diphosphate + AMP + L-Tyrosyl-tRNA(Tyr)  (cytoplasm)
   Genes: MG455

19. Valyl-tRNA synthetase, EC 6.1.1.9
   ATP + L-Valine + tRNA(Val) → Diphosphate + AMP + L-Valyl-tRNA(Val)  (cytoplasm)
   Genes: MG334

Genes: MG365, MG292, MG378, MG113, MG036, MG253, MG251, MG035, MG345, MG266, MG136, MG021, MG194, MG195, MG283, MG005, MG375, MG126, MG455, MG334